bin37.mdl (vicru93/Community-scale-metabolic-modelling-in-AD): Pantothenate and CoA biosynthesis
Organism: an organism or community that the file does not name
10 reactions and 12 genes.
The model file names no subsystems; reactions are grouped by the subsystem or pathway that their identifiers have in BiGG, VMH, KEGG or MetaCyc, so a group may be only a fragment of its pathway.

1. (R)-Pantoate:NADP+ 2-oxidoreductase (rxn01790_c0), EC 1.1.1.169
   NADP + Pantoate <-> NADPH + H+ + 2-Dehydropantoate  (cytosol)
   Genes: bin37.fa_assembly.RAST.CDS.738 and bin37.fa_assembly.RAST.CDS.738_mRNA
   Rhea 16236, 16235; KEGG R02472; MetaNetX MNXR141943, MNXR97779

2. 2,3-Dihydroxy-3-methylbutanoate:NADP+ oxidoreductase (isomerizing) (rxn02186_c0), EC 1.1.1.86
   NADPH + H+ + ALCTT <-> NADP + 2,3-Dihydroxy-isovalerate  (cytosol)
   Genes: bin37.fa_assembly.RAST.CDS.2200
   KEGG R03051; MetaNetX MNXR107913

3. 2,3-Dihydroxy-3-methylbutanoate hydro-lyase (rxn00898_c0), EC 4.2.1.9
   2,3-Dihydroxy-isovalerate -> H2O + 3-Methyl-2-oxobutanoate  (cytosol)
   Genes: bin37.fa_assembly.RAST.CDS.701 and bin37.fa_assembly.RAST.CDS.701_mRNA
   Rhea 20939, 24810; KEGG R01209; MetaNetX MNXR106867

4. (R)-4-phosphopantoate:beta-alanine ligase (AMP-forming) (rxn16218_c0), EC 6.3.2.36
   ATP + beta-Alanine + (2R)-2-hydroxy-3,3-dimethyl-4-(phosphonatooxy)butanoate -> PPi + AMP + 2 H+ + 4-phosphopantothenate  (cytosol)
   Genes: bin37.fa_assembly.RAST.CDS.2780 and bin37.fa_assembly.RAST.CDS.2780_mRNA
   Rhea 27931, 27933; KEGG R09379; MetaNetX MNXR112807

5. (R)-4'-Phosphopantothenate:L-cysteine ligase (rxn09177_c0), EC 6.3.2.5
   CTP + L-Cysteine + 4-phosphopantothenate -> PPi + CMP + 2 H+ + (R)-4'-Phosphopantothenoyl-L-cysteine  (cytosol)
   Genes: bin37.fa_assembly.RAST.CDS.2778
   Rhea 19398, 19400; KEGG R04231; MetaNetX MNXR103119

6. N-[(R)-4'-Phosphopantothenoyl]-L-cysteine carboxy-lyase (rxn02341_c0), EC 4.1.1.36
   H+ + (R)-4'-Phosphopantothenoyl-L-cysteine -> CO2 + Phosphopantetheine  (cytosol)
   Genes: bin37.fa_assembly.RAST.CDS.2778
   Rhea 16796, 16794; KEGG R03269; MetaNetX MNXR141985, MNXR103098

7. ATP:pantetheine-4'-phosphate adenylyltransferase (rxn02175_c0), EC 2.7.7.3
   ATP + Phosphopantetheine -> PPi + Dephospho-CoA  (cytosol)
   Genes: bin37.fa_assembly.RAST.CDS.2404_mRNA and bin37.fa_assembly.RAST.CDS.2404
   Rhea 19804, 19802; KEGG R03035; MetaNetX MNXR141973, MNXR95892

8. ATP:dephospho-CoA 3'-phosphotransferase (rxn00100_c0), EC 2.7.1.24
   ATP + Dephospho-CoA -> ADP + CoA + H+  (cytosol)
   Genes: bin37.fa_assembly.RAST.CDS.1126 and bin37.fa_assembly.RAST.CDS.1126_mRNA
   Rhea 18246, 18248; KEGG R00130; MetaNetX MNXR97762

9. (R)-4'-Phosphopantothenate:L-cysteine ligase (rxn12512_c0), EC 6.3.2.51, 6.3.2.5
   ATP + L-Cysteine + 4-phosphopantothenate -> PPi + AMP + 2 H+ + (R)-4'-Phosphopantothenoyl-L-cysteine  (cytosol)
   Genes: bin37.fa_assembly.RAST.CDS.2778
   Rhea 25159, 25157; KEGG R04230; MetaNetX MNXR103120

10. CoA:apo-[acyl-carrier-protein] pantetheinephosphotransferase (rxn06023_c0), EC 2.7.8.-, 2.7.8.7
   CoA + apo-ACP -> Adenosine 3-5-bisphosphate + ACP  (cytosol)
   Rhea 12071; KEGG R01625; MetaNetX MNXR107095, MNXR95403

Genes: bin37.fa_assembly.RAST.CDS.2778, bin37.fa_assembly.RAST.CDS.701, bin37.fa_assembly.RAST.CDS.701_mRNA, bin37.fa_assembly.RAST.CDS.1126, bin37.fa_assembly.RAST.CDS.1126_mRNA, bin37.fa_assembly.RAST.CDS.2404_mRNA, bin37.fa_assembly.RAST.CDS.2404, bin37.fa_assembly.RAST.CDS.738, bin37.fa_assembly.RAST.CDS.738_mRNA, bin37.fa_assembly.RAST.CDS.2200, bin37.fa_assembly.RAST.CDS.2780, bin37.fa_assembly.RAST.CDS.2780_mRNA